Lactobacillus salivarius strain KLW007 (Tjmoutinho/Lactobacillus): Vitamin B6 metabolism
Organism: Ligilactobacillus salivarius
7 reactions and 5 genes.
The model file names no subsystems; reactions are grouped by the subsystem or pathway that their identifiers have in BiGG, VMH, KEGG or MetaCyc, so a group may be only a fragment of its pathway.

- H2O + NAD + D-Erythrose4-phosphate → NADH + 2 H+ + 4-Phosphoerythronate in the cytosol. D-erythrose 4-phosphate:NAD+ oxidoreductase (EC 1.2.1.72), encoded by 1624__SBML_DOTaSBML_DOT__peg_._1579.
- ATP + Pyridoxal ⇌ ADP + Pyridoxal phosphate + H+ in the cytosol. ATP:pyridoxal 5'-phosphotransferase (EC 2.7.1.35), encoded by 1624__SBML_DOTaSBML_DOT__peg_._1810 or 1624__SBML_DOTaSBML_DOT__peg_._704.
- H2O + 4-(Phosphonooxy)-threonine → Phosphate + 4-Hydroxy-L-threonine in the cytosol. O-Phospho-4-hydroxy-L-threonine phospho-lyase (adding water) (EC 4.2.3.1), encoded by 1624__SBML_DOTaSBML_DOT__peg_._701.
- ATP + Pyridoxol ⇌ ADP + H+ + Pyridoxine phosphate in the cytosol. ATP:pyridoxine 5'-phosphotransferase (EC 2.7.1.-, 2.7.1.35), encoded by 1624__SBML_DOTaSBML_DOT__peg_._1810 or 1624__SBML_DOTaSBML_DOT__peg_._704.
- ATP + PM ⇌ ADP + H+ + Pyridoxamine phosphate in the cytosol. ATP:pyridoxal 5'-phosphotransferase (EC 2.7.1.35), encoded by 1624__SBML_DOTaSBML_DOT__peg_._1810 or 1624__SBML_DOTaSBML_DOT__peg_._704.
- 2-Oxoglutarate + 4-(Phosphonooxy)-threonine ⇌ L-Glutamate + 2-Oxo-3-hydroxy-4-phosphobutanoate in the cytosol. O-Phospho-4-hydroxy-L-threonine:2-oxoglutarate aminotransferase (EC 2.6.1.52), encoded by 1624__SBML_DOTaSBML_DOT__peg_._642.
- L-Glutamine + Glyceraldehyde3-phosphate + D-Ribulose5-phosphate → 3 H2O + Phosphate + Pyridoxal phosphate + L-Glutamate + H+ in the cytosol. Pyridoxal 5-phosphate synthase, no gene assigned.